Lactobacillus aviarius strain UMNLAv7 (Tjmoutinho/Lactobacillus): Retinol metabolism
Organism: Ligilactobacillus aviarius
3 reactions and 1 gene.
The model file names no subsystems; reactions are grouped by the subsystem or pathway that their identifiers have in BiGG, VMH, KEGG or MetaCyc, so a group may be only a fragment of its pathway.

- Palmitoyl-CoA + Retinol <-> CoA + Retinol palmitate in the cytosol. Palmitoyl-CoA:retinol O-acyltransferase (EC 2.3.1.76), encoded by 1606__SBML_DOT8SBML_DOT__peg_._312.
- Retinol + Acyl-CoA <-> CoA + H+ + Retinyl ester in the cytosol. Acyl-CoA:retinol O-acyltransferase (EC 2.3.1.76), encoded by 1606__SBML_DOT8SBML_DOT__peg_._312.
- Palmitoyl-CoA + 11-cis-Retinol <-> CoA + 11-cis-Retinyl palmitate in the cytosol. Palmitoyl-CoA:retinol O-acyltransferase (EC 2.3.1.76), encoded by 1606__SBML_DOT8SBML_DOT__peg_._312.